KBase model GCF_000294715.1: Ubiquinone and other terpenoid-quinone biosynthesis
Organism: Bartonella quintana RM-11
14 reactions and 6 genes.
The model file names no subsystems; reactions are grouped by the subsystem or pathway that their identifiers have in BiGG, VMH, KEGG or MetaCyc, so a group may be only a fragment of its pathway.

reaction | equation | compartment | EC | gene rule | PMID
L-Tyrosine:2-oxoglutarate aminotransferase | 2-Oxoglutarate + L-Tyrosine <-> L-Glutamate + p-hydroxyphenylpyruvate | cytosol | 2.6.1.1, 2.6.1.5, 2.6.1.57 | RM11_RS04605 | -
chorismate pyruvate-lyase (4-hydroxybenzoate-forming) | Chorismate -> Pyruvate + 4-Hydroxybenzoate | cytosol | 4.1.3.40 | RM11_RS04580 | -
solanesyl-diphosphate:4-hydroxybenzoate nonaprenyltransferase | 4-Hydroxybenzoate + Solanesyl diphosphate <-> PPi + H+ + Nonaprenyl-4-hydroxybenzoate | cytosol | 2.5.1.39 | RM11_RS01775 | -
all-trans-octaprenyl-diphosphate:4-hydroxybenzoate 3-octaprenyltransferase | 4-Hydroxybenzoate + Farnesylfarnesylgeraniol -> PPi + H+ + 3-Octaprenyl-4-hydroxybenzoate | cytosol | 2.5.1.-, 2.5.1.39 | RM11_RS01775 | -
3-octaprenyl-4-hydroxybenzoate carboxy-lyase | H+ + 3-Octaprenyl-4-hydroxybenzoate -> CO2 + 2-Octaprenylphenol | cytosol | 4.1.1.- | - | -
rxn03394 | NADPH + O2 + H+ + 2-Octaprenylphenol -> H2O + NADP + 2-Octaprenyl-6-hydroxyphenol | cytosol | 1.14.13.- | RM11_RS00185 | -
S-adenosyl-L-methionine:3-(all-trans-octaprenyl)benzene-1,2-diol 2-O-methyltransferase | S-Adenosyl-L-methionine + 2-Octaprenyl-6-hydroxyphenol <-> S-Adenosyl-homocysteine + H+ + 2-Octaprenyl-6-methoxyphenol | cytosol | 2.1.1.222 | RM11_RS01525 | -
3-demethylubiquinone-9 3-o-methyltransferase | S-Adenosyl-L-methionine + 2-Octaprenyl-3-methyl-5-hydroxy-6-methoxy-1,4-benzoquinone <-> S-Adenosyl-homocysteine + H+ + Ubiquinone-8 | cytosol | 2.1.1.64 | RM11_RS01525 | -
rxn03397_c0 | S-Adenosyl-L-methionine + 2-Octaprenyl-6-methoxy-1,4-benzoquinone -> S-Adenosyl-homocysteine + H+ + 2-Octaprenyl-3-methyl-6-methoxy-1,4-benzoquinone | cytosol | 2.1.1.201 | - | -
2-Octaprenyl-3-methyl-6-methoxy-1,4-benzoquinone ,NADPH2:oxygen oxidoreductase | NADPH + O2 + H+ + 2-Octaprenyl-3-methyl-6-methoxy-1,4-benzoquinone -> H2O + NADP + 2-Octaprenyl-3-methyl-5-hydroxy-6-methoxy-1,4-benzoquinone | cytosol | 1.14.13.- | RM11_RS06200 | -
(1R,6R)-6-hydroxy-2-succinylcyclohexa-2,4-diene-1-carboxylate hydrolyase (2-succinylbenzoate-forming) | SHCHC -> H2O + Succinylbenzoate | cytosol | 4.2.1.113 | - | -
O-Succinylbenzoate:CoA ligase (AMP-forming) | ATP + CoA + Succinylbenzoate -> PPi + AMP + H+ + Succinylbenzoyl-CoA | cytosol | 6.2.1.26 | - | -
O-Succinylbenzoyl-CoA 1,4-dihydroxy-2-naphthoate-lyase | Succinylbenzoyl-CoA -> CoA + 1-4-Dihydroxy-2-naphthoate | cytosol | 4.1.3.36 | - | -
Chorismate hydroxymutase | Chorismate -> Isochorismate | cytosol | 5.4.4.2, 5.4.99.6 | - | -